# Cardiolipin Biosynthesis CL(8:0/8:0/a-15:0/25:0) (SMP0346234, PW351982)

Organism: Mus musculus
Category: Metabolite Pathway / Metabolic
Propagated by homology from PW290547

## Summary
Cardiolipin (CL) is an important component of the inner mitochondrial membrane where it constitutes about 20% of the total lipid composition. It is essential for the optimal function of numerous enzymes that are involved in mitochondrial energy metabolism (Wikipedia). Cardiolipin biosynthesis occurs mainly in the mitochondria, but there also exists an alternative synthesis route for CDP-diacylglycerol that takes place in the endoplasmic reticulum. This second route may supplement this pathway. All membrane-localized enzymes are coloured dark green in the image. First, dihydroxyacetone phosphate (or glycerone phosphate) from glycolysis is used by the cytosolic enzyme glycerol-3-phosphate dehydrogenase [NAD(+)] to synthesize sn-glycerol 3-phosphate. Second, the mitochondrial outer membrane enzyme glycerol-3-phosphate acyltransferase esterifies an acyl-group to the sn-1 position of sn-glycerol 3-phosphate to form 1-acyl-sn-glycerol 3-phosphate (lysophosphatidic acid or LPA). Third, the enzyme 1-acyl-sn-glycerol-3-phosphate acyltransferase converts LPA into phosphatidic acid (PA or 1,2-diacyl-sn-glycerol 3-phosphate) by esterifying an acyl-group to the sn-2 position of the glycerol backbone. PA is then transferred to the inner mitochondrial membrane to continue cardiolipin synthesis. Fourth, magnesium-dependent phosphatidate cytidylyltransferase catalyzes the conversion of PA into CDP-diacylglycerol. Fifth, CDP-diacylglycerol--glycerol-3-phosphate 3-phosphatidyltransferase synthesizes phosphatidylglycerophosphate (PGP). Sixth, phosphatidylglycerophosphatase and protein-tyrosine phosphatase dephosphorylates PGP to form phosphatidylglycerol (PG). Last, cardiolipin synthase catalyzes the synthesis of cardiolipin by transferring a phosphatidyl group from a second CDP-diacylglycerol to PG. It requires a divalent metal cation cofactor.

## Reactions among these elements
1. Dihydroxyacetone phosphate + NADH => Glycerol 3-phosphate + NAD; enzyme: Glycerol-3-phosphate dehydrogenase [NAD(+)], cytoplasmic (Gpd1)
2. Octanoyl-CoA + Glycerol 3-phosphate => Coenzyme A + LysoPA(8:0/0:0); enzyme: Glycerol-3-phosphate acyltransferase (Gpam)
3. LysoPA(8:0/0:0) + Octanoyl-CoA => Coenzyme A + PA(8:0/8:0); enzyme: 1-Acyl-sn-glycerol-3-phosphate acyltransferase epsilon

## Proteins
Glycerol-3-phosphate dehydrogenase [NAD(+)], cytoplasmic (Gpd1, P13707); Glycerol-3-phosphate dehydrogenase [NAD(+)], cytoplasmic (Gpd1, Q5DTS5); 1-Acyl-sn-glycerol-3-phosphate acyltransferase epsilon (Agpat5, Q9D1E8); 1-acyl-sn-glycerol-3-phosphate acyltransferase epsilon (Agpat5, Q8CGN6); Phosphatidate cytidylyltransferase 2 (Cds2, Q99L43); Phosphatidate cytidylyltransferase 2 (Cds2, Q6NSU1); CDP-diacylglycerol--glycerol-3-phosphate 3-phosphatidyltransferase, mitochondrial (Pgs1, Q8BHF7); CDP-diacylglycerol--glycerol-3-phosphate 3-phosphatidyltransferase, mitochondrial (Pgs1, Q8R4R7); Phosphatidylglycerophosphatase and protein-tyrosine phosphatase 1 (Ptpmt1, Q66GT5); Phosphatidylglycerophosphatase and protein-tyrosine phosphatase 1 (Ptpmt1, Q9D622); Glycerol-3-phosphate acyltransferase; Cardiolipin synthase

## Genes in the diagram
Gpam, Crls1

## Metabolites
Coenzyme A; Cytidine monophosphate; Cytidine triphosphate; Dihydroxyacetone phosphate; Glycerol 3-phosphate; Hydrogen Ion; LysoPA(8:0/0:0); NAD; NADH; Octanoyl-CoA; PA(8:0/8:0); PG(16:0/16:0); Phosphate; Pyrophosphate; Water

## References
PMID 3027100, PMID 3755721, PMID 3015943, PMID 1721057, PMID 16682971, PMID 16141072